One subsystem of Clostridium difficile 630 (csbl/Jenior_CdifficileGENRE_2021), a genome-scale metabolic model of Clostridioides difficile 630: 3 reactions and 2 genes.
The model file names no subsystems; reactions are grouped by the subsystem or pathway that their identifiers have in BiGG, VMH, KEGG or MetaCyc, so a group may be only a fragment of its pathway.

1. rxn03921, EC 1.2.1.-
   H2O + NAD + 1-Hydroxy-2-naphthaldehyde <=> NADH + 2 H+ + 1-Hydroxy-2-naphthoate  (cytosol)
   Genes: 272563_._8_._peg_._3377

2. rxn07609, EC 3.7.1.-
   H2O + 2-Hydroxy-6-oxo-6-(2-carboxyphenyl)-hexa-2,4-dienoate <=> H+ + Oxopent-4-enoate + Phthalate  (cytosol)
   Genes: 272563_._8_._peg_._3588

3. 2-formylbenzoate:NAD+ oxidoreductase, EC 1.2.1.78
   H2O + NAD + o-Formylbenzoic acid <=> NADH + 2 H+ + Phthalate  (cytosol)
   Genes: 272563_._8_._peg_._3377

Genes: 272563_._8_._peg_._3377, 272563_._8_._peg_._3588

Subsystem: Polycyclic aromatic hydrocarbon degradation